One subsystem of C_acetobutylicum (DriesClose/Validation-PaRMMoSaHN), a genome-scale metabolic model of an organism or community that the file does not name: 5 reactions and 1 gene.

1. GTP 7,8-8,9-dihydrolase, EC 3.5.4.16
   H2O + GTP -> 2 H+ + Formate + 7,8-Dihydroneopterin 3'-triphosphate  (cytosol)
   Genes: BCPNCO_18535
   KEGG R00424; MetaNetX MNXR100453

2. formamidopyrimidine nucleoside triphosphate amidohydrolase, EC 3.5.4.16
   H2O + Formamidopyrimidine nucleoside triphosphate <-> H+ + Formate + 2,5-Diaminopyrimidine nucleoside triphosphate  (cytosol)
   Genes: BCPNCO_18535
   MetaNetX MNXR105382

3. 2,5-Diaminopyrimidine nucleoside triphosphate mutase, EC 3.5.4.16
   2,5-Diaminopyrimidine nucleoside triphosphate <-> 2,5-Diamino-6-(5'-triphosphoryl-3',4'-trihydroxy-2'-oxopentyl)- amino-4-oxopyrimidine  (cytosol)
   Genes: BCPNCO_18535
   KEGG R05048; MetaNetX MNXR105383

4. 2-Amino-4-hydroxy-6-(erythro-1,2,3-trihydroxypropyl) dihydropteridine triphosphate hydrolase, EC 3.5.4.16
   2,5-Diamino-6-(5'-triphosphoryl-3',4'-trihydroxy-2'-oxopentyl)- amino-4-oxopyrimidine -> H2O + 7,8-Dihydroneopterin 3'-triphosphate  (cytosol)
   Genes: BCPNCO_18535
   KEGG R04639; MetaNetX MNXR105370

5. GTP 8,9-hydrolase, EC 3.5.4.16
   H2O + GTP -> H+ + Formamidopyrimidine nucleoside triphosphate  (cytosol)
   Genes: BCPNCO_18535
   MetaNetX MNXR105308

Subsystem: preQ0 biosynthesis